One subsystem of 241209_NGAM_coef_update_GAM (AzizBenA/iABA974_SoF1_GEM), a genome-scale metabolic model of an organism or community that the file does not name: 9 reactions and 6 genes.
The model file names no subsystems; reactions are grouped by the subsystem or pathway that their identifiers have in BiGG, VMH, KEGG or MetaCyc, so a group may be only a fragment of its pathway.

- H+ + 2 Nicotinamide adenine dinucleotide phosphate - reduced + 2 4 6 Trinitrotoluene -> 4 Hydroxylamino 2 6 dinitrotoluene + H2O + 2 Nicotinamide adenine dinucleotide phosphate in the cytosol. TNT nitroreductase 4 Hydroxylamino 2 6 dinitrotoluene, encoded by AAFOLC_06640 or AAFOLC_11020 or AAFOLC_19150.
- 4 Hydroxylamino 2 6 dinitrotoluene + 2 4 6 trinitrotoluene Meisenheimer dihydride complex -> N N bis 3 5 dinitrotolyl amine + H2O + Nitrite in the cytosol. 2 4 6 dinitrotoluene meisenheimer dihydrideTNT derived hydroxylamines condensation, spontaneous (no gene).
- N N bis 3 5 dinitrotolyl amine [cytosol] + H+ [periplasm] -> N N bis 3 5 dinitrotolyl amine [extracellular space] + H+ [cytosol]. N N bis 3 5 dinitrotolyl  amine extrusion pump, encoded by AAFOLC_06175 and AAFOLC_06180 and AAFOLC_18195.
- H+ + 2 Nicotinamide adenine dinucleotide phosphate - reduced + 2 4 6 Trinitrotoluene -> 2 Hydroxylamino 4 6 dinitrotoluene + H2O + 2 Nicotinamide adenine dinucleotide phosphate in the cytosol. TNT nitroreductase 2 Hydroxylamino 4 6 dinitrotoluene, encoded by AAFOLC_06640 or AAFOLC_19150.
- 2 Hydroxylamino 4 6 dinitrotoluene + 2 4 6 trinitrotoluene Meisenheimer dihydride complex -> N 2 methyl 3 5 dinitrophenyl 4 methyl 3 5 dinitroaniline + H2O + Nitrite in the cytosol. 2 4 6 dinitrotoluene meisenheimer dihydrideTNT derived hydroxylamines condensation, spontaneous (no gene).
- N 2 methyl 3 5 dinitrophenyl 4 methyl 3 5 dinitroaniline [cytosol] + H+ [periplasm] -> N 2 methyl 3 5 dinitrophenyl 4 methyl 3 5 dinitroaniline [extracellular space] + H+ [cytosol]. N  2 methyl 3 5 dinitrophenyl  4 methyl 3 5 dinitroaniline extrusion pump, encoded by AAFOLC_06175 and AAFOLC_06180 and AAFOLC_18195.
- H+ + Nicotinamide adenine dinucleotide phosphate - reduced + 2 2 4 6 Trinitrotoluene -> Nicotinamide adenine dinucleotide phosphate + 2 2 4 6 Trinitrotoluene Meisenheimer monohydride complex in the cytosol. TNT nitroreductase Meisenheimer monohydride complex forming, encoded by AAFOLC_06640.
- H+ + Nicotinamide adenine dinucleotide phosphate - reduced + 2 2 4 6 Trinitrotoluene Meisenheimer monohydride complex -> Nicotinamide adenine dinucleotide phosphate + 2 2 4 6 trinitrotoluene Meisenheimer dihydride complex in the cytosol. TNT nitroreductase Meisenheimer dihydride complex forming, encoded by AAFOLC_06640.
- H+ [periplasm] + 2 4 6 Trinitrotoluene [cytosol] -> H+ [cytosol] + 2 4 6 Trinitrotoluene [extracellular space]. 2 4 6 trinitrotoluene extrusion pump, encoded by AAFOLC_06175 and AAFOLC_06180 and AAFOLC_18195.

Genes: AAFOLC_06175, AAFOLC_06180, AAFOLC_18195, AAFOLC_06640, AAFOLC_11020, AAFOLC_19150

Subsystem: Xenobiotic tolerance